SRR9220721.asm1 (Gibbons-Lab/2021_microbiome_course_data): Oxidative Phosphorylation
Organism: an organism or community that the file does not name
60 reactions and 118 genes.
The model file names no subsystems; reactions are grouped by the subsystem or pathway that their identifiers have in BiGG, VMH, KEGG or MetaCyc, so a group may be only a fragment of its pathway.

1. ATP synthase (four protons for one ATP) (periplasm) (ATPS4rpp), EC 3.6.3.14
   ADP [cytosol] + 4 H+ [periplasm] + Phosphate [cytosol] <=> ATP [cytosol] + H2O [cytosol] + 3 H+ [cytosol]
   Genes: (k141_125_66 and k141_125_67 and k141_125_68 and k141_125_69 and k141_125_70 and k141_125_71 and k141_125_72 and k141_125_73) or (k141_125_66 and k141_125_67 and k141_125_68 and k141_125_69 and k141_125_70 and k141_125_71 and k141_125_72 and k141_125_73 and k141_125_74)

2. Calcium transport via ABC system (CA2abc), EC 3.6.3.8
   ATP [cytosol] + Calcium [extracellular space] + H2O [cytosol] => ADP [cytosol] + Calcium [cytosol] + H+ [cytosol] + Phosphate [cytosol]
   Genes: k141_111_31

3. CYO1b
   2 Ferrocytochrome c C42H53FeN8O6S2 + 0.5 O2 => 2 Ferricytochrome c C42H52FeN8O6S2 + H2O  (cytosol)
   Genes: k141_120_143 and k141_120_144

4. Cytochrome oxidase bd (ubiquinol-8: 2 protons) (CYTBD)
   2 H+ [cytosol] + 0.5 O2 [cytosol] + Ubiquinol-8 [cytosol] => H2O [cytosol] + 2 H+ [extracellular space] + Ubiquinone-8 [cytosol]
   Genes: k141_38_66 or (k141_38_66 and k141_40_8) or (k141_120_141 and k141_120_142 and k141_120_143 and k141_120_144 and k141_120_145 and k141_190_90 and k141_38_66) or (k141_120_141 and k141_120_142 and k141_120_143 and k141_120_144 and k141_120_145 and k141_38_66 and k141_38_67)

5. Cytochrome oxidase bd (ubiquinol-8: 2 protons) (periplasm) (CYTBDpp)
   2 H+ [cytosol] + 0.5 O2 [cytosol] + Ubiquinol-8 [cytosol] => H2O [cytosol] + 2 H+ [periplasm] + Ubiquinone-8 [cytosol]
   Genes: (k141_190_89 and k141_190_90) or (k141_38_66 and k141_38_67) or (k141_38_65 and k141_38_66 and k141_38_67)

6. Cytochrome oxidase bo3 (ubiquinol-8: 4 protons) (periplasm) (CYTBO3_4pp)
   4 H+ [cytosol] + 0.5 O2 [cytosol] + Ubiquinol-8 [cytosol] => H2O [cytosol] + 4 H+ [periplasm] + Ubiquinone-8 [cytosol]
   Genes: k141_120_142 and k141_120_143 and k141_120_144 and k141_120_145

7. Cytochrome c oxidase aa3  2 protons1 electron    periplasm (CYTCAA3pp)
   2 Ferrocytochrome c C42H53FeN8O6S2 [cytosol] + 2 H+ [cytosol] + 0.5 O2 [cytosol] => 2 Ferricytochrome c C42H52FeN8O6S2 [cytosol] + H2O [cytosol] + 2 H+ [periplasm]
   Genes: k141_120_143 and k141_120_144

8. Formate dehydrogenase (quinone-8) (periplasm) (FDH4pp)
   Formate [periplasm] + 2 H+ [cytosol] + Ubiquinone-8 [cytosol] => CO2 [periplasm] + H+ [periplasm] + Ubiquinol-8 [cytosol]
   Genes: (k141_128_23 and k141_128_24) or (k141_128_23 and k141_128_24 and k141_128_25) or (k141_128_23 and k141_128_24 and k141_27_22) or (k141_27_20 and k141_27_21 and k141_27_22)

9. Formate dehydrogenase (quinone-8) (periplasm) (FDH4pp_1), EC 1.2.2.1
   Formate [periplasm] + 2 H+ [cytosol] + Ubiquinone-8 [cytosol] => CO2 [cytosol] + H+ [periplasm] + Ubiquinol-8 [cytosol]
   Genes: (k141_128_23 and k141_128_24 and k141_128_25) or (k141_27_20 and k141_27_21 and k141_27_22)

10. Glycerol-3-phosphate dehydrogenase (ubiquinone-8) (G3PD5)
   Glycerol 3-phosphate + Ubiquinone-8 => Dihydroxyacetone phosphate + Ubiquinol-8  (cytosol)
   Genes: k141_43_131 or (k141_206_6 and k141_206_7) or (k141_206_6 and k141_206_7 and k141_206_8)

11. Glucose dehydrogenase (ubiquinone-8 as acceptor) (periplasm) (GLCDpp)
   D-Glucose [periplasm] + H2O [periplasm] + Ubiquinone-8 [cytosol] => D-Gluconate [periplasm] + H+ [periplasm] + Ubiquinol-8 [cytosol]
   Genes: k141_186_237 or k141_40_61

12. Hydrogenase (ubiquinone-8: 2 protons) (periplasm) (HYD1pp)
   Hydrogen [cytosol] + 2 H+ [cytosol] + Ubiquinone-8 [cytosol] => 2 H+ [periplasm] + Ubiquinol-8 [cytosol]
   Genes: (k141_130_66 and k141_130_69) or (k141_190_95 and k141_190_96) or (k141_190_94 and k141_190_95 and k141_190_96) or (k141_130_66 and k141_130_67 and k141_130_68 and k141_130_69) or (k141_160_21 and k141_202_276 and k141_202_277 and k141_202_278 and k141_202_280 and k141_202_281) or (k141_202_276 and k141_202_277 and k141_202_278 and k141_202_279 and k141_202_280 and k141_202_281)

13. D-lactate dehydrogenase (LDH_D2)
   D-Lactate + Ubiquinone-8 => Pyruvate + Ubiquinol-8  (cytosol)
   Genes: k141_206_117 or (k141_130_43 and k141_130_44 and k141_130_45)

14. Pyruvate oxidase (POX)
   H2O + Pyruvate + Ubiquinone-8 => Acetate + CO2 + Ubiquinol-8  (cytosol)
   Genes: k141_40_23

15. L-Lactate dehydrogenase (ubiquinone) (L_LACD2), EC 1.1.2.3
   L-Lactate + Ubiquinone-8 => Pyruvate + Ubiquinol-8  (cytosol)
   Genes: k141_42_60 or (k141_120_24 and k141_120_25 and k141_120_26)

16. NADH dehydrogenase (ubiquinone-8 & 3 protons) (periplasm) (NADH16pp), EC 1.6.5.3
   4 H+ [cytosol] + NADH [cytosol] + Ubiquinone-8 [cytosol] => 3 H+ [periplasm] + NAD+ [cytosol] + Ubiquinol-8 [cytosol]
   Genes: (k141_160_188 and k141_160_189 and k141_160_190 and k141_160_191 and k141_160_192 and k141_160_194 and k141_160_195 and k141_160_196 and k141_160_197 and k141_160_198 and k141_160_199) or (k141_160_188 and k141_160_189 and k141_160_190 and k141_160_191 and k141_160_192 and k141_160_193 and k141_160_194 and k141_160_195 and k141_160_196 and k141_160_197 and k141_160_198 and k141_160_199 and k141_160_200)

17. NADH dehydrogenase (ubiquinone-8 ) (NADH5)
   H+ + NADH + Ubiquinone-8 => NAD+ + Ubiquinol-8  (cytosol)
   Genes: k141_125_48 or k141_160_200 or k141_186_163 or k141_190_72 or k141_72_14 or (k141_128_132 and k141_160_188 and k141_160_189 and k141_160_190 and k141_160_191 and k141_160_192 and k141_160_193 and k141_160_194 and k141_160_195 and k141_160_196 and k141_160_197 and k141_160_198 and k141_160_199 and k141_160_200) or (k141_160_188 and k141_160_189 and k141_160_190 and k141_160_191 and k141_160_192 and k141_160_193 and k141_160_194 and k141_160_195 and k141_160_196 and k141_160_197 and k141_160_198 and k141_160_199 and k141_160_200 and k141_72_14)

18. NADPH Quinone Reductase (Ubiquinone-8) (NADPHQR2)
   H+ + NADPH + Ubiquinone-8 => NADP+ + Ubiquinol-8  (cytosol)
   Genes: k141_122_21 or k141_195_149

19. NAD transhydrogenase (NADTRHD), EC 1.6.1.1, 1.6.1.2, 1.6.1.3
   NAD+ + NADPH => NADH + NADP+  (cytosol)
   Genes: k141_128_132 or k141_16_9 or (k141_16_10 and k141_16_9)

20. Nitrate reductase (Ubiquinol-8) (NO3R1)
   2 H+ [cytosol] + Nitrate [cytosol] + Ubiquinol-8 [cytosol] => H2O [cytosol] + 2 H+ [extracellular space] + Nitrite [cytosol] + Ubiquinone-8 [cytosol]
   Genes: k141_55_10 or (k141_27_29 and k141_27_30 and k141_27_32)

21. Nitrite Reductase (NADH) (NTRIR2x), EC 1.7.1.15, 1.7.1.4
   5 H+ + 3 NADH + Nitrite => 2 H2O + 3 NAD+ + Ammonium  (cytosol)
   Genes: k141_43_186 or (k141_43_185 and k141_43_186)

22. Nitrate reductase (Ubiquinol-8) (periplasm) (NO3R1pp)
   2 H+ [cytosol] + Nitrate [cytosol] + Ubiquinol-8 [cytosol] => H2O [cytosol] + 2 H+ [periplasm] + Nitrite [cytosol] + Ubiquinone-8 [cytosol]
   Genes: (k141_27_29 and k141_27_30 and k141_27_31 and k141_27_32) or (k141_55_10 and k141_55_7 and k141_55_8 and k141_55_9)

23. Polyphosphate kinase (PPK)
   ATP + Phosphate => ADP + Diphosphate  (cytosol)
   Genes: k141_160_7

24. Polyphosphate kinase (PPK2)
   ATP + Diphosphate => ADP + Inorganic triphosphate  (cytosol)
   Genes: k141_160_7

25. Quinol monooxygenase (Ubiquinol-8) (QMO2)
   2 O2 + Ubiquinol-8 => 2 H+ + 2 Superoxide anion + Ubiquinone-8  (cytosol)
   Genes: k141_122_22

26. Succinate dehyrdogenase (SUCD4)
   FADH2 + Ubiquinone-8 => FAD + Ubiquinol-8  (cytosol)
   Genes: k141_186_159 or (k141_38_84 and k141_38_85 and k141_38_86 and k141_38_87)

27. Succinate dehydrogenase (irreversible) (SUCDi)
   Ubiquinone-8 + Succinate => Fumarate + Ubiquinol-8  (cytosol)
   Genes: (k141_38_84 and k141_38_85) or (k141_38_84 and k141_38_85 and k141_38_87) or (k141_38_84 and k141_38_85 and k141_38_86 and k141_38_87)

28. Tetrathionate Dehydrogenase ubiquinone 8  periplasm (TETDHpp3)
   Ubiquinol-8 [cytosol] + Tetrathionate [periplasm] => 2 H+ [periplasm] + Ubiquinone-8 [cytosol] + 2 Thiosulfate [periplasm]
   Genes: k141_195_127

29. Thiosulfate Dehydrogenase menaquinone 8  periplasm (TSULDHpp1)
   2 H+ [periplasm] + Menaquinol 8 [cytosol] + Thiosulfate [periplasm] => Hydrogen sulfide [periplasm] + 2 H+ [cytosol] + Menaquinone 8 [cytosol] + Sulfite [periplasm]
   Genes: k141_149_328 and k141_149_329 and k141_40_1

30. Formate Dehydrogenase (menaquinone-8) (periplasm) (FDH5pp)
   Formate [periplasm] + 2 H+ [cytosol] + Menaquinone 8 [cytosol] => CO2 [periplasm] + H+ [periplasm] + Menaquinol 8 [cytosol]
   Genes: (k141_128_23 and k141_128_24) or (k141_128_23 and k141_128_24 and k141_128_25) or (k141_128_23 and k141_128_24 and k141_27_22) or (k141_27_20 and k141_27_21 and k141_27_22)

31. Cytochrome oxidase bd (menaquinol-8: 2 protons) (periplasm) (CYTBD2pp)
   2 H+ [cytosol] + Menaquinol 8 [cytosol] + 0.5 O2 [cytosol] => H2O [cytosol] + 2 H+ [periplasm] + Menaquinone 8 [cytosol]
   Genes: (k141_190_89 and k141_190_90) or (k141_38_66 and k141_38_67) or (k141_38_66 and k141_38_67 and k141_40_8 and k141_40_9)

32. Formate Dehydrogenase (menaquinone-8) (periplasm) (FDH5pp_1), EC 1.2.2.1
   Formate [periplasm] + 2 H+ [cytosol] + Menaquinone 8 [cytosol] => CO2 [cytosol] + H+ [periplasm] + Menaquinol 8 [cytosol]
   Genes: (k141_128_23 and k141_128_24 and k141_128_25) or (k141_27_20 and k141_27_21 and k141_27_22)

33. Dimethyl sulfoxide reductase (Menaquinol 8) (periplasm) (DMSOR1pp)
   Dimethyl sulfoxide [periplasm] + Menaquinol 8 [cytosol] => Dimethyl sulfide [periplasm] + H2O [periplasm] + Menaquinone 8 [cytosol]
   Genes: k141_140_37 or k141_149_125 or (k141_140_37 and k141_16_24) or (k141_149_124 and k141_149_125) or (k141_140_36 and k141_140_37 and k141_40_1) or (k141_140_37 and k141_16_22 and k141_16_24 and k141_16_25)

34. Glycerol-3-phosphate dehydrogenase (menaquinone-8) (G3PD6)
   Glycerol 3-phosphate + Menaquinone 8 => Dihydroxyacetone phosphate + Menaquinol 8  (cytosol)
   Genes: k141_43_131 or (k141_206_6 and k141_206_7) or (k141_206_6 and k141_206_7 and k141_206_8)

35. Nitrate reductase (Menaquinol-8) (NO3R2)
   2 H+ [cytosol] + Menaquinol 8 [cytosol] + Nitrate [cytosol] => H2O [cytosol] + 2 H+ [extracellular space] + Menaquinone 8 [cytosol] + Nitrite [cytosol]
   Genes: k141_27_29 and k141_27_30 and k141_27_32 and k141_55_10

36. Hydrogenase (menaquinone8: 2 protons) (periplasm) (HYD2pp)
   Hydrogen [cytosol] + 2 H+ [cytosol] + Menaquinone 8 [cytosol] => 2 H+ [periplasm] + Menaquinol 8 [cytosol]
   Genes: (k141_130_66 and k141_130_69) or (k141_190_95 and k141_190_96) or (k141_190_94 and k141_190_95 and k141_190_96) or (k141_130_66 and k141_130_67 and k141_130_68 and k141_130_69)

37. Nitrate reductase (Menaquinol-8) (periplasm) (NO3R2pp)
   2 H+ [cytosol] + Menaquinol 8 [cytosol] + Nitrate [cytosol] => H2O [cytosol] + 2 H+ [periplasm] + Menaquinone 8 [cytosol] + Nitrite [cytosol]
   Genes: (k141_55_10 and k141_55_9) or (k141_55_10 and k141_55_7 and k141_55_9) or (k141_27_29 and k141_27_30 and k141_27_31 and k141_27_32) or (k141_55_10 and k141_55_7 and k141_55_8 and k141_55_9)

38. L-Lactate dehydrogenase (menaquinone) (L_LACD3), EC 1.1.2.3
   L-Lactate + Menaquinone 8 => Menaquinol 8 + Pyruvate  (cytosol)
   Genes: k141_42_60 or (k141_120_24 and k141_120_25 and k141_120_26)

39. Quinol monooxygenase (menaquinol 8) (QMO3)
   Menaquinol 8 + 2 O2 => 2 H+ + Menaquinone 8 + 2 Superoxide anion  (cytosol)
   Genes: k141_122_22

40. NADH dehydrogenase (menaquinone-8 & 0 protons) (NADH10)
   H+ + Menaquinone 8 + NADH => Menaquinol 8 + NAD+  (cytosol)
   Genes: k141_125_48 or k141_186_163 or k141_190_72 or k141_72_14 or (k141_160_189 and k141_160_190 and k141_160_192 and k141_160_193 and k141_160_196 and k141_160_197 and k141_160_198 and k141_160_199 and k141_160_200 and k141_202_281) or (k141_128_132 and k141_160_188 and k141_160_189 and k141_160_190 and k141_160_191 and k141_160_192 and k141_160_193 and k141_160_194 and k141_160_195 and k141_160_196 and k141_160_197 and k141_160_198 and k141_160_199 and k141_160_200) or (k141_160_188 and k141_160_189 and k141_160_190 and k141_160_191 and k141_160_192 and k141_160_193 and k141_160_194 and k141_160_195 and k141_160_196 and k141_160_197 and k141_160_198 and k141_160_199 and k141_160_200 and k141_72_14)

41. Tetrathionate Dehydrogenase menaquinone 8  periplasm (TETDHpp1)
   Menaquinol 8 [cytosol] + Tetrathionate [periplasm] => 2 H+ [periplasm] + Menaquinone 8 [cytosol] + 2 Thiosulfate [periplasm]
   Genes: k141_195_127

42. NADH dehydrogenase (menaquinone-8 & 3 protons) (periplasm) (NADH17pp), EC 1.6.5.3
   4 H+ [cytosol] + Menaquinone 8 [cytosol] + NADH [cytosol] => 3 H+ [periplasm] + Menaquinol 8 [cytosol] + NAD+ [cytosol]
   Genes: (k141_160_188 and k141_160_189 and k141_160_190 and k141_160_191 and k141_160_192 and k141_160_194 and k141_160_195 and k141_160_196 and k141_160_197 and k141_160_198 and k141_160_199) or (k141_160_188 and k141_160_189 and k141_160_190 and k141_160_191 and k141_160_192 and k141_160_193 and k141_160_194 and k141_160_195 and k141_160_196 and k141_160_197 and k141_160_198 and k141_160_199 and k141_160_200)

43. Trimethylamine N-oxide reductase (menaquinol 8) (periplasm) (TMAOR1pp)
   H+ [periplasm] + Menaquinol 8 [cytosol] + Trimethylamine N-oxide [periplasm] => H2O [periplasm] + Menaquinone 8 [cytosol] + Trimethylamine [periplasm]
   Genes: k141_149_125 or (k141_149_124 and k141_149_125) or (k141_190_79 and k141_190_80)

44. NADPH Quinone Reductase (Menaquinone-8) (NADPHQR3)
   H+ + Menaquinone 8 + NADPH => Menaquinol 8 + NADP+  (cytosol)
   Genes: k141_122_21 or k141_190_72 or (k141_160_193 and k141_160_41)

45. Thiosulfate Dehydrogenase Demethylmenaquinol 8  periplasm (TSULDHpp2)
   2-Demethylmenaquinol 8 [cytosol] + 2 H+ [periplasm] + Thiosulfate [periplasm] => 2-Demethylmenaquinone 8 [cytosol] + Hydrogen sulfide [periplasm] + 2 H+ [cytosol] + Sulfite [periplasm]
   Genes: k141_149_328 and k141_149_329 and k141_40_1

46. Glycerol-3-phosphate dehydrogenase (demethylmenaquinone-8) (G3PD7), EC 1.1.99.5
   2-Demethylmenaquinone 8 + Glycerol 3-phosphate => 2-Demethylmenaquinol 8 + Dihydroxyacetone phosphate  (cytosol)
   Genes: (k141_206_6 and k141_206_7) or (k141_206_6 and k141_206_7 and k141_206_8)

47. Dimethyl sulfoxide reductase (Demethylmenaquinol 8) (periplasm) (DMSOR2pp)
   2-Demethylmenaquinol 8 [cytosol] + Dimethyl sulfoxide [periplasm] => 2-Demethylmenaquinone 8 [cytosol] + Dimethyl sulfide [periplasm] + H2O [periplasm]
   Genes: k141_140_37 or k141_149_125 or (k141_140_37 and k141_16_24) or (k141_149_124 and k141_149_125) or (k141_140_36 and k141_140_37 and k141_40_1)

48. Hydrogenase (Demethylmenaquinone-8: 2 protons) (periplasm) (HYD3pp), EC 1.18.99.1
   2-Demethylmenaquinone 8 [cytosol] + Hydrogen [cytosol] + 2 H+ [cytosol] => 2-Demethylmenaquinol 8 [cytosol] + 2 H+ [periplasm]
   Genes: (k141_130_66 and k141_130_69) or (k141_190_95 and k141_190_96) or (k141_190_94 and k141_190_95 and k141_190_96) or (k141_130_66 and k141_130_67 and k141_130_68 and k141_130_69)

49. Tetrathionate Dehydrogenase Demethylmenaquinol 8 periplasm (TETDHpp2)
   2-Demethylmenaquinol 8 [cytosol] + Tetrathionate [periplasm] => 2-Demethylmenaquinone 8 [cytosol] + 2 H+ [periplasm] + 2 Thiosulfate [periplasm]
   Genes: k141_195_127

50. NADH dehydrogenase (demethylmenaquinone-8 & 3 protons) (periplasm) (NADH18pp), EC 1.6.5.3
   2-Demethylmenaquinone 8 [cytosol] + 4 H+ [cytosol] + NADH [cytosol] => 2-Demethylmenaquinol 8 [cytosol] + 3 H+ [periplasm] + NAD+ [cytosol]
   Genes: (k141_160_188 and k141_160_189 and k141_160_190 and k141_160_191 and k141_160_192 and k141_160_194 and k141_160_195 and k141_160_196 and k141_160_197 and k141_160_198 and k141_160_199) or (k141_160_188 and k141_160_189 and k141_160_190 and k141_160_191 and k141_160_192 and k141_160_193 and k141_160_194 and k141_160_195 and k141_160_196 and k141_160_197 and k141_160_198 and k141_160_199 and k141_160_200)

51. Trimethylamine N-oxide reductase (demethylmenaquinol 8) (periplasm) (TMAOR2pp)
   2-Demethylmenaquinol 8 [cytosol] + H+ [periplasm] + Trimethylamine N-oxide [periplasm] => 2-Demethylmenaquinone 8 [cytosol] + H2O [periplasm] + Trimethylamine [periplasm]
   Genes: k141_149_125 or (k141_149_124 and k141_149_125) or (k141_190_79 and k141_190_80)

52. NADH dehydrogenase (demethylmenaquinone-8 & 0 protons) (NADH9)
   2-Demethylmenaquinone 8 + H+ + NADH => 2-Demethylmenaquinol 8 + NAD+  (cytosol)
   Genes: k141_125_48 or k141_186_163 or k141_190_72 or k141_72_14 or (k141_160_189 and k141_160_190 and k141_160_192 and k141_160_193 and k141_160_196 and k141_160_197 and k141_160_198 and k141_160_199 and k141_160_200 and k141_202_281) or (k141_128_132 and k141_160_188 and k141_160_189 and k141_160_190 and k141_160_191 and k141_160_192 and k141_160_193 and k141_160_194 and k141_160_195 and k141_160_196 and k141_160_197 and k141_160_198 and k141_160_199 and k141_160_200) or (k141_160_188 and k141_160_189 and k141_160_190 and k141_160_191 and k141_160_192 and k141_160_193 and k141_160_194 and k141_160_195 and k141_160_196 and k141_160_197 and k141_160_198 and k141_160_199 and k141_160_200 and k141_72_14)

53. NADPH Quinone Reductase (2-Demethylmenaquinone-8) (NADPHQR4)
   2-Demethylmenaquinone 8 + H+ + NADPH => 2-Demethylmenaquinol 8 + NADP+  (cytosol)
   Genes: k141_122_21

54. Thiosulfate Dehydrogenase ubiquinone 8  periplasm (TSULDHpp3)
   2 H+ [periplasm] + Ubiquinol-8 [cytosol] + Thiosulfate [periplasm] => Hydrogen sulfide [periplasm] + 2 H+ [cytosol] + Ubiquinone-8 [cytosol] + Sulfite [periplasm]
   Genes: k141_149_328 and k141_149_329 and k141_40_1

55. NAD(P) transhydrogenase (THD2), EC 1.6.1.1
   2 H+ [extracellular space] + NADH [cytosol] + NADP+ [cytosol] => 2 H+ [cytosol] + NAD+ [cytosol] + NADPH [cytosol]
   Genes: k141_128_132

56. NAD(P) transhydrogenase (periplasm) (THD2pp), EC 1.6.1.1
   2 H+ [periplasm] + NADH [cytosol] + NADP+ [cytosol] => 2 H+ [cytosol] + NAD+ [cytosol] + NADPH [cytosol]
   Genes: k141_128_132 or (k141_16_10 and k141_16_9)

57. Thioredoxin reductase (NADPH) (TRDR), EC 1.6.4.5, 1.8.1.9
   H+ + NADPH + Oxidized thioredoxin => NADP+ + Reduced thioredoxin  (cytosol)
   Genes: k141_164_14 or k141_187_26 or k141_29_6 or k141_40_7 or k141_43_32 or k141_80_15 or (k141_29_6 and k141_40_7) or (k141_40_7 and k141_80_15) or (k141_43_32 and k141_80_15)

58. Trithionate Reductase (TTONR2pp)
   Ubiquinol-8 [cytosol] + Trithionate [extracellular space] => 4 H+ [cytosol] + Ubiquinone-8 [cytosol] + Sulfite [extracellular space] + Thiosulfate [extracellular space]
   Genes: k141_195_127

59. Crotonobetainyl-CoA: carnitine CoA transferase (CRNCBCT), EC 2.8.3.21
   L-Carnitine + Crotonobetainyl-CoA <=> L-Carnitinyl-CoA + Crotonobetaine  (cytosol)
   Genes: k141_186_155

60. Carnityl-CoA dehydratse (CRNCDH), EC 4.2.1.149
   L-Carnitinyl-CoA <=> Crotonobetainyl-CoA + H2O  (cytosol)
   Genes: k141_186_153